One subsystem of GCF_001422545 (apachecolab/GEM-Generation-Pipeline), a genome-scale metabolic model of an organism or community that the file does not name: 4 reactions and 8 genes.
The model file names no subsystems; reactions are grouped by the subsystem or pathway that their identifiers have in BiGG, VMH, KEGG or MetaCyc, so a group may be only a fragment of its pathway.

reaction | equation | compartment | EC | gene rule | PMID
Cytochrome-c oxidase (2 protons translocated) periplasm | 2 Ferrocytochrome C [cytosol] + 4 H+ [cytosol] + 0.5 O2 [cytosol] -> 2 Ferricytochrome c [cytosol] + H2O [cytosol] + 2 H+ [periplasm] | several | 1.9.3.1 | - | -
Menaquinone cytochrome oxidoreductase (periplasmic) 3 proton translocated / 2e- | 2 Ferricytochrome c [cytosol] + H+ [cytosol] + Menaquinol 8 [cytosol] -> 2 Ferrocytochrome C [cytosol] + 3 H+ [periplasm] + Menaquinone 8 [cytosol] | several | - | WP_056848389.1 and WP_056848390.1 | -
Menaquinone:FAD oxidoreductase | Flavin adenine dinucleotide reduced + Menaquinone 8 -> Flavin adenine dinucleotide oxidized + Menaquinol 8 | cytosol | - | WP_056851773.1 or (WP_056848788.1 and WP_056851773.1) or (WP_056848789.1 and WP_056851773.1) | -
Hydrogenase (menaquinone8: 2 protons) | Hydrogen [cytosol] + 2 H+ [cytosol] + Menaquinone 8 [cytosol] -> 2 H+ [extracellular space] + Menaquinol 8 [cytosol] | several | - | WP_056849509.1 and WP_056850099.1 and WP_056850927.1 | -

Subsystem: Energy Metabolism